Pathway: Metabolic pathways - Podospora pseudocomata (part 8 of 10)
KEGG pathway ppsd01100
Organism: Podospora pseudocomata (Eukaryotes > Fungi > Ascomycetes > Sordariomycetes)
Genes are placed on KEGG's reference pathway by orthology. The organism may not use every step.

## Further reactions
- myo-Inositol + CDP-diacylglycerol <=> 1-Phosphatidyl-D-myo-inositol. CDP-diacylglycerol + myo-Inositol <=> CMP + 1-Phosphatidyl-D-myo-inositol (R01802, EC 2.7.8.11). Catalysed by CDP-diacylglycerol--inositol 3-phosphatidyltransferase: pis1 (87912025).
- 1-Phosphatidyl-D-myo-inositol <=> 1-Phosphatidyl-1D-myo-inositol 3-phosphate. ATP + 1-Phosphatidyl-D-myo-inositol <=> ADP + 1-Phosphatidyl-1D-myo-inositol 3-phosphate (R03362, EC 2.7.1.137). Catalysed by phosphatidylinositol 3-kinase: VPS34 (87906345).
- 1-Phosphatidyl-D-myo-inositol <=> 1-Phosphatidyl-1D-myo-inositol 4-phosphate. 1-Phosphatidyl-1D-myo-inositol 4-phosphate + H2O <=> 1-Phosphatidyl-D-myo-inositol + Orthophosphate (R11680, EC 3.1.3.-). Catalysed by phosphatidylinositol 4-phosphatase: SAC1 (87904445).
- 1-Phosphatidyl-1D-myo-inositol 4-phosphate <=> 1-Phosphatidyl-D-myo-inositol 4,5-bisphosphate. 1-Phosphatidyl-D-myo-inositol 4,5-bisphosphate + H2O <=> 1-Phosphatidyl-1D-myo-inositol 4-phosphate + Orthophosphate (R04404, EC 3.1.3.36). Catalysed by inositol polyphosphate 5-phosphatase INPP5B/F: QC762_204830 (87907278); synaptojanin: syj1 (87905005).
- (GlcN)1 (Ino(acyl)-P)1 (Man)3 (EtN)1 (P)1 <=> (GlcN)1 (Ino(acyl)-P)1 (Man)4 (EtN)1 (P)1. Dolichyl phosphate D-mannose + G00149 <=> Dolichyl phosphate + G00140 (R07129, EC 2.4.1.-). Catalysed by GPI mannosyltransferase 4: SMP3 (87913490).
- (GlcN)1 (Ino(acyl)-P)1 (Man)4 (EtN)1 (P)1 <=> (GlcN)1 (Ino(acyl)-P)1 (Man)4 (EtN)2 (P)2. Phosphatidylethanolamine + G00140 <=> 1,2-Diacyl-sn-glycerol + G00141 (R05923, EC 2.7.-.-). Catalysed by GPI ethanolamine phosphate transferase 2/3 subunit F: GPI11; GPI ethanolamine phosphate transferase 3 subunit O: GPI13.
- (GlcN)1 (Ino(acyl)-P)1 (Man)4 (EtN)2 (P)2 <=> (GlcN)1 (Ino(acyl)-P)1 (Man)4 (EtN)3 (P)3. Phosphatidylethanolamine + G00141 <=> 1,2-Diacyl-sn-glycerol + G00151 (R05924, EC 2.7.-.-). Catalysed by GPI ethanolamine phosphate transferase 2/3 subunit F: GPI11; ethanolamine phosphate transferase 2 subunit G: LAS21.
- Menaquinone <=> Menaquinol. Menaquinone + H+ + NADH <=> Menaquinol + NAD+ (R02964, EC 1.6.5.2). Catalysed by NAD(P)H dehydrogenase (quinone): PST2 (87904942).
- 4-Hydroxybenzoate <=> Benzoate. Benzoate + [Reduced NADPH---hemoprotein reductase] + Oxygen <=> 4-Hydroxybenzoate + [Oxidized NADPH---hemoprotein reductase] + H2O (R01295, EC 1.14.14.92). Catalysed by benzoate 4-monooxygenase: QC762_207780 (87907597).
- 2-Polyprenyl-6-methoxyphenol <=> 2-Polyprenyl-6-methoxy-1,4-benzoquinone. 2-Polyprenyl-6-methoxyphenol + Oxygen <=> 2-Polyprenyl-6-methoxy-1,4-benzoquinone + H2O (R08773, EC 1.14.13.-). Catalysed by 4-hydroxy-3-polyprenylbenzoate 5-hydroxylase / 2-methoxy-6-polyprenylphenol 4-hydroxylase: COQ6.
- 2-Polyprenyl-6-methoxy-1,4-benzoquinone <=> 2-Polyprenyl-3-methyl-6-methoxy-1,4-benzoquinone. 2-Polyprenyl-6-methoxy-1,4-benzoquinone + S-Adenosyl-L-methionine <=> 2-Polyprenyl-3-methyl-6-methoxy-1,4-benzoquinone + S-Adenosyl-L-homocysteine (R08774). Catalysed by 2-methoxy-6-polyprenyl-1,4-benzoquinol methylase: COQ5.
- 2-Polyprenyl-3-methyl-6-methoxy-1,4-benzoquinone <=> 2-Polyprenyl-3-methyl-5-hydroxy-6-methoxy-1,4-benzoquinone. 2-Polyprenyl-3-methyl-6-methoxy-1,4-benzoquinone + Reduced acceptor + Oxygen <=> 2-Polyprenyl-3-methyl-5-hydroxy-6-methoxy-1,4-benzoquinone + Acceptor + H2O (R08775, EC 1.14.13.-). Catalysed by 3-demethoxyubiquinol 3-hydroxylase: COQ7.
- L-Homocysteine <=> L-Methionine. S-Methyl-L-methionine + L-Homocysteine <=> 2 L-Methionine (R11063, EC 2.1.1.10). Catalysed by homocysteine S-methyltransferase: SAM4 (87904859).
- Sucrose <=> D-Glucose + D-Fructose. Sucrose + H2O <=> D-Fructose + D-Glucose (R00801, EC 3.2.1.20). Catalysed by alpha-glucosidase: QC762_106640 (87904968), QC762_116140 (87905939), QC762_200060 (87906795), QC762_501420 (87910472).
- alpha,alpha-Trehalose <=> D-Glucose. alpha,alpha-Trehalose + H2O <=> 2 D-Glucose (R00010, EC 3.2.1.28). Catalysed by alpha,alpha-trehalase: QC762_102050 (87904497), NTH1_3 (87907823).
- UDP-glucose <=> alpha,alpha'-Trehalose 6-phosphate. UDP-glucose + alpha-D-Glucose 6-phosphate <=> UDP + alpha,alpha'-Trehalose 6-phosphate (R02737, EC 2.4.1.15). Catalysed by trehalose 6-phosphate synthase: TPS1 (87910410); trehalose 6-phosphate synthase/phosphatase: QC762_507260 (87911058).
- alpha,alpha'-Trehalose 6-phosphate <=> alpha,alpha-Trehalose. alpha,alpha'-Trehalose 6-phosphate + H2O <=> alpha,alpha-Trehalose + Orthophosphate (R02778, EC 3.1.3.12). Catalysed by trehalose 6-phosphate synthase/phosphatase: QC762_507260.
- Cellulose <=> Cellobiose. Cellulose + H2O <=> Cellulose + Cellobiose (R02886, EC 3.2.1.91). Catalysed by cellulose 1,4-beta-cellobiosidase: CBH1_1 (87903046), QC762_0089410 (87903803), CBH1_2 (87905066), QC762_512770 (87911574); cellulose 1,4-beta-cellobiosidase: CEL6A (87902443), CEL6C (87903310), CEL6B (87908173), GH6D (87909414).
- Cellobiose <=> D-Glucose. Cellobiose + H2O <=> 2 D-Glucose (R00306, EC 3.2.1.21). Catalysed by beta-glucosidase: QC762_710520; beta-glucosidase: CEL3A, QC762_108840, QC762_209330, QC762_210270, QC762_403750, BGL4_1, QC762_610960, BGL4_2.
- Cellulose <=> Cellodextrin. Cellulose + H2O <=> Cellulose + Cellodextrin (R11307, EC 3.2.1.4). Catalysed by endoglucanase: QC762_102850 (87904578), GH51 (87904897), QC762_207110 (87907524), QC762_502950 (87910627), QC762_711010 (87913858); cellulase: EG1 (87909478), QC762_405140 (87909876).
- Cellodextrin <=> Cellobiose. Cellodextrin + (n-2) H2O <=> (n-2) D-Glucose + Cellobiose (R02887, EC 3.2.1.21). Catalysed by beta-glucosidase: QC762_710520; beta-glucosidase: CEL3A, QC762_108840, QC762_209330, QC762_210270, QC762_403750, BGL4_1, QC762_610960, BGL4_2.
- Cellodextrin <=> Cellobiose (R11308, EC 3.2.1.4, 3.2.1.91). Catalysed by endoglucanase: QC762_102850, GH51, QC762_207110, QC762_502950, QC762_711010; cellulose 1,4-beta-cellobiosidase: CBH1_1, QC762_0089410, CBH1_2, QC762_512770; cellulase: EG1, QC762_405140; cellulose 1,4-beta-cellobiosidase: CEL6A, CEL6C, CEL6B, GH6D.
- UDP-glucose <=> 1,3-beta-D-Glucan. UDP-glucose + 1,3-beta-D-Glucan <=> UDP + 1,3-beta-D-Glucan (R03118, EC 2.4.1.34). Catalysed by 1,3-beta-glucan synthase: FKS1 (87911158).
- 1,3-beta-D-Glucan <=> D-Glucose. 1,3-beta-D-Glucan + H2O <=> D-Glucose + 1,3-beta-D-Glucan (R00308, EC 3.2.1.39, 3.2.1.58). Catalysed by glucan endo-1,3-beta-D-glucosidase: QC762_303900 (87908593), QC762_701340 (87912903); glucan 1,3-beta-glucosidase: QC762_404880 (87909850), QC762_408850 (87910248), QC762_409580 (87910322), QC762_610850 (87912672).
- beta-D-Glucoside <=> D-Glucose. beta-D-Glucoside + H2O <=> D-Glucose + ROH (R03527, EC 3.2.1.21). Catalysed by beta-glucosidase: QC762_710520; beta-glucosidase: CEL3A, QC762_108840, QC762_209330, QC762_210270, QC762_403750, BGL4_1, QC762_610960, BGL4_2.
- D-Glucuronolactone <=> D-Glucarate. D-Glucuronolactone + NAD+ + 2 H2O <=> D-Glucarate + NADH + H+ (R02957, EC 1.2.1.3). Catalysed by aldehyde dehydrogenase (NAD+): ALD2, QC762_404550, ALD5.
- L-Xylulose <=> L-Arabitol. L-Arabitol + NAD+ <=> L-Xylulose + NADH + H+ (R01903, EC 1.1.1.12). Catalysed by L-arabinitol 4-dehydrogenase: lad1 (87904542).
- O-Succinyl-L-homoserine <=> 2-Oxobutanoate. O-Succinyl-L-homoserine + H2O <=> 2-Oxobutanoate + Succinate + Ammonia (R00999, EC 2.5.1.48). Catalysed by cystathionine gamma-synthase: QC762_106770, STR2.
- O-Succinyl-L-homoserine <=> L-Homocysteine. O-Succinyl-L-homoserine + Hydrogen sulfide <=> L-Homocysteine + Succinate (R01288, EC 2.5.1.48). Catalysed by cystathionine gamma-synthase: QC762_106770, STR2.
- Indole-3-acetaldehyde <=> Indole-3-acetate. Indole-3-acetaldehyde + NAD+ + H2O <=> Indole-3-acetate + NADH + H+ (R02678, EC 1.2.1.3). Catalysed by aldehyde dehydrogenase (NAD+): ALD2, QC762_404550, ALD5.
- (Indol-3-yl)acetamide <=> Indole-3-acetate. (Indol-3-yl)acetamide + H2O <=> Indole-3-acetate + Ammonia (R03096, EC 3.5.1.4). Catalysed by amidase: QC762_0066030, QC762_106410, QC762_118150, QC762_305665, QC762_605010, QC762_608890, QC762_611400.
- 3-Indoleacetonitrile <=> Indole-3-acetate. 3-Indoleacetonitrile + 2 H2O <=> Indole-3-acetate + Ammonia (R03093, EC 3.5.5.1). Catalysed by nitrilase: QC762_0027220, QC762_305180, QC762_309820.
- L-Formylkynurenine <=> Formylanthranilate. L-Formylkynurenine + H2O <=> Formylanthranilate + L-Alanine (R03936, EC 3.7.1.3). Catalysed by kynureninase: BNA5_1, BNA5_2.
- Anthranilate <=> L-Kynurenine. L-Kynurenine + H2O <=> Anthranilate + L-Alanine (R00987, EC 3.7.1.3). Catalysed by kynureninase: BNA5_1, BNA5_2.
- L-Kynurenine <=> 4-(2-Aminophenyl)-2,4-dioxobutanoate. L-Kynurenine + 2-Oxoglutarate <=> 4-(2-Aminophenyl)-2,4-dioxobutanoate + L-Glutamate (R01956, EC 2.6.1.7). Catalysed by kynurenine aminotransferase: BNA3 (87908793).
- 3-Hydroxyanthranilate <=> Cinnavalininate. 2 3-Hydroxyanthranilate + 4 Oxygen <=> Cinnavalininate + 2 Superoxide + 2 Hydrogen peroxide + 2 H+ (R02670, EC 1.11.1.21, 1.11.1.6). Catalysed by catalase: CAT1, QC762_701060, CAT3, cat1; catalase-peroxidase: QC762_611240.
- Nicotinate D-ribonucleotide <=> Nicotinate. Nicotinate D-ribonucleotide + Diphosphate + ADP + Orthophosphate <=> Nicotinate + 5-Phospho-alpha-D-ribose 1-diphosphate + ATP + H2O + H+ (R01724, EC 6.3.4.21). Catalysed by nicotinate phosphoribosyltransferase: NPT1 (87904525).
- Nicotinate D-ribonucleotide <=> Deamino-NAD+. Deamino-NAD+ + H2O <=> AMP + Nicotinate D-ribonucleotide (R03004, EC 3.6.1.22). Catalysed by NAD+ diphosphatase: NPY1 (87913366).
- Nicotinate D-ribonucleotide <=> Nicotinate D-ribonucleoside. Nicotinate D-ribonucleotide + H2O <=> Nicotinate D-ribonucleoside + Orthophosphate (R03346, EC 3.1.3.5, 3.1.3.-). Catalysed by 5'/3'-nucleotidase: QC762_501170; IMP and pyridine-specific 5'-nucleotidase: ISN1; pyrimidine and pyridine-specific 5'-nucleotidase: SDT1 (87908616).
- Nicotinate D-ribonucleoside <=> Nicotinate. Nicotinate D-ribonucleoside + H2O <=> Nicotinate + D-Ribose (R10046, EC 3.2.2.3). Catalysed by uridine nucleosidase: URH1.
- Nicotinate D-ribonucleotide <=> Nicotinate D-ribonucleoside. Nicotinate D-ribonucleotide + ADP <=> Nicotinate D-ribonucleoside + ATP (R03347, EC 2.7.1.173). Catalysed by nicotinamide/nicotinate riboside kinase: NRK1 (87908697).
- NAD+ <=> NADP+. ATP + NAD+ <=> ADP + NADP+ (R00104, EC 2.7.1.23). Catalysed by NAD+ kinase: UTR1 (87904515), QC762_203590 (87907161).
- NAD+ <=> Nicotinamide. NAD+ + Histone N6-acetyl-L-lysine + H2O <=> Nicotinamide + Histone-L-lysine + O-Acetyl-ADP-ribose + H+ (R10633, EC 2.3.1.286). Catalysed by NAD-dependent protein deacetylase SIR2: QC762_112140 (87905542), QC762_115580 (87905884), SIR2 (87910220); NAD-dependent protein deacetylase/lipoamidase sirtuin 4: QC762_710430 (87913794); NAD-dependent protein deacetylase sirtuin 5: QC762_407390 (87910109); NAD-dependent protein deacetylase sirtuin 7: QC762_001430 (87902491).
- NAD+ <=> Nicotinamide. NAD+ + Protein N6-acetyl-L-lysine + H2O <=> Nicotinamide + Protein lysine + O-Acetyl-ADP-ribose + H+ (R10634, EC 2.3.1.286). Catalysed by NAD-dependent protein deacetylase SIR2: QC762_112140, QC762_115580, SIR2; NAD-dependent protein deacetylase/lipoamidase sirtuin 4: QC762_710430; NAD-dependent protein deacetylase sirtuin 5: QC762_407390; NAD-dependent protein deacetylase sirtuin 7: QC762_001430.
- NAD+ <=> NADP+. NADPH + NAD+ + H+ <=> NADP+ + NADH + H+ (R13176, EC 7.1.1.1). Catalysed by proton-translocating NAD(P)+ transhydrogenase: QC762_207130 (87907526).
- dGDP <=> dGTP. dGTP + Pyruvate <=> dGDP + Phosphoenolpyruvate (R01858, EC 2.7.1.40). Catalysed by pyruvate kinase: PYK1.
- dGDP <=> dGMP. ATP + dGMP <=> ADP + dGDP (R02090, EC 2.7.4.8). Catalysed by guanylate kinase: GUK1.
- dCDP <=> dCMP. ATP + dCMP <=> ADP + dCDP (R01665, EC 2.7.4.14). Catalysed by UMP-CMP kinase: QC762_0105810.
- Links Enzyme N6-(lipoyl)lysine + 4-Methyl-2-oxopentanoate and [Dihydrolipoyllysine-residue (2-methylpropanoyl)transferase] S-(3-methylbutanoyl)dihydrolipoyllysine. 4-Methyl-2-oxopentanoate + Enzyme N6-(lipoyl)lysine <=> [Dihydrolipoyllysine-residue (2-methylpropanoyl)transferase] S-(3-methylbutanoyl)dihydrolipoyllysine + CO2 (R01702, EC 1.2.4.4). Catalysed by 2-oxoisovalerate dehydrogenase E1 component subunit alpha: QC762_406250; 2-oxoisovalerate dehydrogenase E1 component subunit beta: QC762_408840.
- 1,4-beta-D-Mannan <=> D-Mannose. 1,4-beta-D-Mannan + (n-1) H2O <=> n D-Mannose (R01332, EC 3.2.1.78). Catalysed by mannan endo-1,4-beta-mannosidase: MAN26A (87910525); mannan endo-1,4-beta-mannosidase: QC762_310640 (87909268), QC762_600490 (87911649).
- GDP-mannose <=> 2-(alpha-D-Mannosyl)-3-phosphoglycerate. GDP-mannose + 3-Phospho-D-glycerate <=> GDP + 2-(alpha-D-Mannosyl)-3-phosphoglycerate (R05768, EC 2.4.1.217). Catalysed by mannosyl-3-phosphoglycerate synthase: QC762_700490 (87912815).
- Formate <=> CO2. Formate + NAD+ <=> H+ + CO2 + NADH (R00519, EC 1.17.1.9). Catalysed by formate dehydrogenase: FDH1_2 (87907968).
- Oxalate <=> Oxalyl-CoA. ATP + Oxalate + CoA <=> AMP + Diphosphate + Oxalyl-CoA (R01558, EC 6.2.1.8). Catalysed by oxalate---CoA ligase: QC762_213030 (87908106).
- Nitric oxide <=> Nitrous oxide. 2 Nitric oxide + NADH + H+ <=> Nitrous oxide + NAD+ + H2O (R02492, EC 1.7.1.14). Catalysed by fungal nitric oxide reductase: QC762_512910 (87911586).
- Nitric oxide <=> Nitrous oxide. 2 Nitric oxide + NADPH + H+ <=> Nitrous oxide + NADP+ + H2O (R09446, EC 1.7.1.14). Catalysed by fungal nitric oxide reductase: QC762_512910.
- Nitric oxide <=> Nitrous oxide. Nitric oxide + Azide <=> Nitrous oxide + Nitrogen (R09808, EC 1.7.1.14). Catalysed by fungal nitric oxide reductase: QC762_512910.
- Nitric oxide <=> Nitrous oxide. Nitric oxide + Ammonia <=> Nitrous oxide + H2O (R09809, EC 1.7.1.14). Catalysed by fungal nitric oxide reductase: QC762_512910.
- 4-Guanidinobutanamide <=> 4-Guanidinobutanoate. 4-Guanidinobutanamide + H2O <=> 4-Guanidinobutanoate + Ammonia (R03180, EC 3.5.1.4). Catalysed by amidase: QC762_0066030, QC762_106410, QC762_118150, QC762_305665, QC762_605010, QC762_608890, QC762_611400.
- D-Arginine <=> 5-Guanidino-2-oxopentanoate. D-Arginine + H2O + Oxygen <=> 5-Guanidino-2-oxopentanoate + Ammonia + Hydrogen peroxide (R02923, EC 1.4.3.3). Catalysed by D-amino-acid oxidase: DAO1.
- Indole <=> L-Tryptophan. L-Tryptophan + H2O <=> Indole + Pyruvate + Ammonia (R00673, EC 4.1.99.1). Catalysed by tryptophanase: QC762_401090 (87909469).
- Pyridoxal phosphate <=> Pyridoxamine phosphate. Pyridoxamine phosphate + H2O + Oxygen <=> Pyridoxal phosphate + Ammonia + Hydrogen peroxide (R00277, EC 1.4.3.5). Catalysed by pyridoxamine 5'-phosphate oxidase: PDX3.
- Pyridoxamine phosphate <=> Pyridoxamine. ATP + Pyridoxamine <=> ADP + Pyridoxamine phosphate (R02493, EC 2.7.1.35). Catalysed by pyridoxine kinase: BUD16.
- D-Gluconic acid <=> D-Glucono-1,5-lactone. D-Glucono-1,5-lactone + H2O <=> D-Gluconic acid (R01519, EC 3.1.1.17). Catalysed by gluconolactonase: QC762_122160.
- D-Gluconic acid <=> 6-Phospho-D-gluconate. ATP + D-Gluconic acid <=> ADP + 6-Phospho-D-gluconate (R01737, EC 2.7.1.12). Catalysed by gluconokinase: QC762_113380 (87905664).
- 2-Dehydro-3-deoxy-D-gluconate <=> (4S)-4,6-Dihydroxy-2,5-dioxohexanoate. 2-Dehydro-3-deoxy-D-gluconate + NAD+ <=> (4S)-4,6-Dihydroxy-2,5-dioxohexanoate + NADH + H+ (R01542, EC 1.1.1.127). Catalysed by 2-dehydro-3-deoxy-D-gluconate 5-dehydrogenase: QC762_0021310 (87902603).
- O-Phospho-L-serine <=> L-Cysteine. O-Phospho-L-serine + Hydrogen sulfide <=> L-Cysteine + Orthophosphate (R07274, EC 2.5.1.47). Catalysed by cysteine synthase: cys12, CYS17.
- Thiamine <=> 5-(2-Hydroxyethyl)-4-methylthiazole + 4-Amino-5-hydroxymethyl-2-methylpyrimidine. Thiamine + H2O <=> 4-Amino-5-hydroxymethyl-2-methylpyrimidine + 5-(2-Hydroxyethyl)-4-methylthiazole + H+ (R02133, EC 3.5.99.2). Catalysed by hydroxymethylpyrimidine/phosphomethylpyrimidine kinase / thiaminase: THI20.
- 4-Amino-5-aminomethyl-2-methylpyrimidine <=> 4-Amino-5-hydroxymethyl-2-methylpyrimidine. 4-Amino-5-aminomethyl-2-methylpyrimidine + H2O <=> 4-Amino-5-hydroxymethyl-2-methylpyrimidine + Ammonia (R09993, EC 3.5.99.2). Catalysed by hydroxymethylpyrimidine/phosphomethylpyrimidine kinase / thiaminase: THI20.
- Tryptamine <=> Indole-3-acetaldehyde. Tryptamine + H2O + Oxygen <=> Indole-3-acetaldehyde + Ammonia + Hydrogen peroxide (R02173, EC 1.4.3.4). Catalysed by monoamine oxidase: QC762_403920.
- Androstenedione <=> 5alpha-Androstane-3,17-dione. 5alpha-Androstane-3,17-dione + NADP+ <=> Androstenedione + NADPH + H+ (R10242, EC 1.3.1.22). Catalysed by 3-oxo-5-alpha-steroid 4-dehydrogenase 3 / polyprenol reductase: DFG10.
- Estrone <=> Estradiol-17beta. Estradiol-17beta + NAD+ <=> Estrone + NADH + H+ (R02352, EC 1.1.1.62). Catalysed by 17beta-estradiol 17-dehydrogenase / very-long-chain 3-oxoacyl-CoA reductase: QC762_606580 (87912252).
- Estriol <=> 16alpha-Hydroxyestrone. Estriol + NAD+ <=> 16alpha-Hydroxyestrone + NADH + H+ (R04681, EC 1.1.1.62). Catalysed by 17beta-estradiol 17-dehydrogenase / very-long-chain 3-oxoacyl-CoA reductase: QC762_606580.
- Estriol <=> 16alpha-Hydroxyestrone. Estriol + NADP+ <=> 16alpha-Hydroxyestrone + NADPH + H+ (R04682, EC 1.1.1.62). Catalysed by 17beta-estradiol 17-dehydrogenase / very-long-chain 3-oxoacyl-CoA reductase: QC762_606580.
- Estrone <=> Estradiol-17beta. Estradiol-17beta + NADP+ <=> Estrone + NADPH + H+ (R02353, EC 1.1.1.62). Catalysed by 17beta-estradiol 17-dehydrogenase / very-long-chain 3-oxoacyl-CoA reductase: QC762_606580.
- dTMP <=> dTDP. dTDP + H2O <=> dTMP + Orthophosphate (R02092, EC 3.6.1.5). Catalysed by Golgi apyrase: YND1.
- dTDP <=> dTTP. dTTP + H2O <=> dTDP + Orthophosphate (R02095, EC 3.6.1.5). Catalysed by Golgi apyrase: YND1.
- dTTP <=> dTMP. dTTP + H2O <=> dTMP + Diphosphate (R11323, EC 3.6.1.-). Catalysed by nucleoside triphosphate pyrophosphatase: QC762_111490.
- Thymidine <=> dTMP. dTMP + H2O <=> Thymidine + Orthophosphate (R01569, EC 3.1.3.5, 3.1.3.89). Catalysed by 5'/3'-nucleotidase: QC762_501170; 5'-deoxynucleotidase: QC762_606420.
- 8-Amino-7-oxononanoate <=> 7,8-Diaminononanoate. Spermidine + 8-Amino-7-oxononanoate <=> N-(3-Aminopropyl)-4-aminobutanal + 7,8-Diaminononanoate (R13517, EC 2.6.1.127). Catalysed by bifunctional dethiobiotin synthetase / spermidine---8-amino-7-oxononanoate transaminase: QC762_311150.
- 7,8-Diaminononanoate <=> 8-Amino-7-(carboxyamino)nonanoate. 7,8-Diaminononanoate + CO2 <=> 8-Amino-7-(carboxyamino)nonanoate (R12933, EC 6.3.3.3). Catalysed by bifunctional dethiobiotin synthetase / spermidine---8-amino-7-oxononanoate transaminase: QC762_311150.
- Biotin <=> Biotinyl-5'-AMP. ATP + Biotin <=> Diphosphate + Biotinyl-5'-AMP (R01074, EC 6.3.4.10, 6.3.4.11, 6.3.4.15, 6.3.4.9). Catalysed by biotin---protein ligase: BPL1 (87909684).
- Biotinyl-5'-AMP <=> Holo-[carboxylase]. Biotinyl-5'-AMP + Apo-[carboxylase] <=> AMP + Holo-[carboxylase] (R05145, EC 6.3.4.10, 6.3.4.11, 6.3.4.15, 6.3.4.9). Catalysed by biotin---protein ligase: BPL1.
- (S)-Ureidoglycolate <=> Urea. (S)-Ureidoglycolate <=> Glyoxylate + Urea (R00776, EC 4.3.2.3). Catalysed by ureidoglycolate lyase: QC762_403080 (87909659).
- Urea <=> HCO3-. Urea + 2 H2O <=> HCO3- + 2 Ammonia (R13420, EC 3.5.1.5). Catalysed by urease: URE1 (87905432).
- HCO3- <=> CO2. HCO3- + H+ <=> CO2 + H2O (R10092, EC 4.2.1.1). Catalysed by carbonic anhydrase: QC762_207790 (87907599), QC762_409090 (87910270), QC762_510260 (87911343).
- ADP-glucose <=> D-Glucose 1-phosphate. ADP-glucose + H2O <=> AMP + D-Glucose 1-phosphate (R00951, EC 3.6.1.21). Catalysed by ADP-sugar diphosphatase: QC762_115640 (87905889).
- Starch <=> alpha-D-Glucose. Starch + H2O <=> D-Glucose + Starch (R01790, EC 3.2.1.3). Catalysed by glucoamylase: QC762_303770, QC762_304910.
- Starch <=> Dextrin. Starch <=> Dextrin + Maltose (R02112, EC 3.2.1.1). Catalysed by alpha-amylase: QC762_112690 (87905596), QC762_309720 (87909176), QC762_500180 (87910367), QC762_502740 (87910609).
- Maltodextrin <=> Maltose. Maltodextrin + H2O <=> Maltose (R11262, EC 3.2.1.1). Catalysed by alpha-amylase: QC762_112690, QC762_309720, QC762_500180, QC762_502740.
- Maltose <=> D-Glucose. Maltose + H2O <=> 2 D-Glucose (R00028, EC 3.2.1.20). Catalysed by alpha-glucosidase: QC762_106640, QC762_116140, QC762_200060, QC762_501420.
- Tetrahydrobiopterin <=> 7,8-Dihydrobiopterin. Tetrahydrobiopterin + NADP+ <=> 7,8-Dihydrobiopterin + NADPH + H+ (R11765, EC 1.5.1.3). Catalysed by dihydrofolate reductase: QC762_709500.
- Naringenin <=> Naringenin 7-O-beta-D-glucoside. Naringenin 7-O-beta-D-glucoside + H2O <=> Naringenin + beta-D-Glucose (R13081, EC 3.2.1.21). Catalysed by beta-glucosidase: CEL3A, QC762_108840, QC762_209330, QC762_210270, QC762_403750, BGL4_1, QC762_610960, BGL4_2.
- Tyramine <=> 4-Hydroxyphenylacetaldehyde. Tyramine + H2O + Oxygen <=> 4-Hydroxyphenylacetaldehyde + Ammonia + Hydrogen peroxide (R02382, EC 1.4.3.21, 1.4.3.4). Catalysed by monoamine oxidase: QC762_403920; primary-amine oxidase: AMO1, QC762_504820, QC762_507980, QC762_509740.
- Very-long-chain acyl-CoA <=> Very-long-chain trans-2,3-dehydroacyl-CoA. Very-long-chain acyl-CoA + NADP+ <=> Very-long-chain trans-2,3-dehydroacyl-CoA + NADPH + H+ (R10828, EC 1.3.1.93). Catalysed by very-long-chain enoyl-CoA reductase: TSC13 (87908787).
- 1,3-Diaminopropane <=> 3-Aminopropanal. 1,3-Diaminopropane + Oxygen + H2O <=> 3-Aminopropanal + Ammonia + Hydrogen peroxide (R03139, EC 1.4.3.21). Catalysed by primary-amine oxidase: AMO1, QC762_504820, QC762_507980, QC762_509740.
- (S)-4-Hydroxymandelonitrile <=> Dhurrin. Dhurrin + H2O <=> (S)-4-Hydroxymandelonitrile + beta-D-Glucose (R10035, EC 3.2.1.21). Catalysed by beta-glucosidase: QC762_710520; beta-glucosidase: CEL3A, QC762_108840, QC762_209330, QC762_210270, QC762_403750, BGL4_1, QC762_610960, BGL4_2.
- Sphinganine <=> Sphinganine 1-phosphate. ATP + Sphinganine <=> ADP + Sphinganine 1-phosphate (R02976, EC 2.7.1.91). Catalysed by sphingosine kinase: LCB4.
- Sphinganine 1-phosphate <=> Ethanolamine phosphate. Sphinganine 1-phosphate <=> Ethanolamine phosphate + Hexadecanal (R02464, EC 4.1.2.27). Catalysed by sphinganine-1-phosphate aldolase: DPL1.
- Sphinganine <=> Dihydroceramide. Dihydroceramide + H2O <=> Fatty acid + Sphinganine (R06518, EC 3.5.1.23). Catalysed by dihydroceramidase: YDC1 (87906197); neutral ceramidase: QC762_201900, QC762_406950.
- Dihydroceramide <=> Phytoceramide. Dihydroceramide + 2 Ferrocytochrome b5 + Oxygen + 2 H+ <=> Phytoceramide + 2 Ferricytochrome b5 + H2O (R06526, EC 1.14.18.5). Catalysed by sphinganine C4-monooxygenase: SUR2 (87913762).
- Sphinganine <=> Sphinganine 1-phosphate. Sphinganine 1-phosphate + H2O <=> Sphinganine + Orthophosphate (R06520, EC 3.1.3.4, 3.1.3.-). Catalysed by dihydrosphingosine 1-phosphate phosphatase: LCB3 (87908784).
- Sphinganine <=> Phytosphingosine. Sphinganine + 2 Ferrocytochrome b5 + Oxygen + 2 H+ <=> Phytosphingosine + 2 Ferricytochrome b5 + H2O (R06525, EC 1.14.18.5). Catalysed by sphinganine C4-monooxygenase: SUR2.
- Phytosphingosine <=> Phytoceramide. C26-CoA + Phytosphingosine <=> CoA + Phytoceramide (R06527, EC 2.3.1.297). Catalysed by very-long-chain ceramide synthase: lag1, LAG1_2.
- Phytosphingosine <=> Phytoceramide. Phytoceramide + H2O <=> Fatty acid + Phytosphingosine (R06528, EC 3.5.1.23). Catalysed by neutral ceramidase: QC762_201900, QC762_406950.
- N-Acylsphingosine <=> Sphingomyelin. Sphingomyelin + H2O <=> N-Acylsphingosine + Choline phosphate (R02541, EC 3.1.4.12). Catalysed by sphingomyelin phosphodiesterase 2: ISC1 (87904575).
- Formaldehyde <=> S-(Hydroxymethyl)glutathione. Glutathione + Formaldehyde <=> S-(Hydroxymethyl)glutathione (R06982, EC 4.4.1.22). Catalysed by S-(hydroxymethyl)glutathione synthase: QC762_311350 (87909341).
- S-(Hydroxymethyl)glutathione <=> S-Formylglutathione. S-(Hydroxymethyl)glutathione + NAD+ <=> S-Formylglutathione + NADH + H+ (R06983, EC 1.1.1.284). Catalysed by S-(hydroxymethyl)glutathione dehydrogenase / alcohol dehydrogenase: FDH1_1.
- S-Formylglutathione <=> Formate. S-Formylglutathione + H2O <=> Formate + Glutathione (R00527, EC 3.1.2.12). Catalysed by S-formylglutathione hydrolase: QC762_710850 (87913841).
- Molybdoenzyme molybdenum cofactor <=> Thio-molybdenum cofactor. Molybdoenzyme molybdenum cofactor + L-Cysteine + Reduced acceptor + H+ <=> Thio-molybdenum cofactor + L-Alanine + H2O + Acceptor (R11583, EC 2.8.1.9). Catalysed by molybdenum cofactor sulfurtransferase: QC762_107640 (87905078).
- Dopamine <=> 3,4-Dihydroxyphenylacetaldehyde. Dopamine + H2O + Oxygen <=> 3,4-Dihydroxyphenylacetaldehyde + Ammonia + Hydrogen peroxide (R04300, EC 1.4.3.21, 1.4.3.4). Catalysed by monoamine oxidase: QC762_403920; primary-amine oxidase: AMO1, QC762_504820, QC762_507980, QC762_509740.
- Dopamine <=> 3-Methoxytyramine. S-Adenosyl-L-methionine + Dopamine <=> S-Adenosyl-L-homocysteine + 3-Methoxytyramine (R04301, EC 2.1.1.6). Catalysed by catechol O-methyltransferase: QC762_607870 (87912375).
- 3-Methoxytyramine <=> 3-Methoxy-4-hydroxyphenylacetaldehyde. 3-Methoxytyramine + H2O + Oxygen <=> 3-Methoxy-4-hydroxyphenylacetaldehyde + Hydrogen peroxide + Ammonia (R04890, EC 1.4.3.4). Catalysed by monoamine oxidase: QC762_403920.
- Homovanillate <=> 3,4-Dihydroxyphenylacetate. S-Adenosyl-L-methionine + 3,4-Dihydroxyphenylacetate <=> S-Adenosyl-L-homocysteine + Homovanillate (R03304, EC 2.1.1.6). Catalysed by catechol O-methyltransferase: QC762_607870.
- 5-Oxoproline <=> L-Glutamate. ATP + 5-Oxoproline + 2 H2O <=> ADP + Orthophosphate + L-Glutamate (R00251, EC 3.5.2.9). Catalysed by 5-oxoprolinase (ATP-hydrolysing): QC762_200470 (87906837).
- Propanoate <=> Propanoyl-CoA. ATP + Propanoate + CoA <=> AMP + Diphosphate + Propanoyl-CoA (R00925, EC 6.2.1.1, 6.2.1.17). Catalysed by acetyl-CoA synthetase: ACS2; propionyl-CoA synthetase: QC762_200870 (87906884).
- Propanoate <=> Propanoyl phosphate. ATP + Propanoate <=> ADP + Propanoyl phosphate (R01353, EC 2.7.2.1). Catalysed by acetate kinase: QC762_113790.
- D-Tagatose 6-phosphate <=> D-Tagatose 1,6-bisphosphate. D-Tagatose 6-phosphate + ATP <=> D-Tagatose 1,6-bisphosphate + ADP (R03236, EC 2.7.1.11). Catalysed by 6-phosphofructokinase 1: PFK1.
- D-Tagatose 6-phosphate <=> D-Tagatose 1,6-bisphosphate. CTP + D-Tagatose 6-phosphate <=> CDP + D-Tagatose 1,6-bisphosphate (R03237, EC 2.7.1.11). Catalysed by 6-phosphofructokinase 1: PFK1.
- D-Tagatose 6-phosphate <=> D-Tagatose 1,6-bisphosphate. UTP + D-Tagatose 6-phosphate <=> UDP + D-Tagatose 1,6-bisphosphate (R03238, EC 2.7.1.11). Catalysed by 6-phosphofructokinase 1: PFK1.
- D-Tagatose 6-phosphate <=> D-Tagatose 1,6-bisphosphate. ITP + D-Tagatose 6-phosphate <=> IDP + D-Tagatose 1,6-bisphosphate (R03239, EC 2.7.1.11). Catalysed by 6-phosphofructokinase 1: PFK1.
- myo-Inositol 4-phosphate <=> myo-Inositol. myo-Inositol 4-phosphate + H2O <=> myo-Inositol + Orthophosphate (R01186, EC 3.1.3.25). Catalysed by myo-inositol-1(or 4)-monophosphatase: QC762_122670, QC762_505140.
- D-myo-Inositol 1,4,5-trisphosphate <=> 1D-myo-Inositol 1,4,5,6-tetrakisphosphate. ATP + D-myo-Inositol 1,4,5-trisphosphate <=> ADP + 1D-myo-Inositol 1,4,5,6-tetrakisphosphate (R05800, EC 2.7.1.151). Catalysed by inositol-polyphosphate multikinase: QC762_609890.
- 1D-myo-Inositol 1,4,5,6-tetrakisphosphate <=> 1D-myo-Inositol 1,3,4,5,6-pentakisphosphate. ATP + 1D-myo-Inositol 1,4,5,6-tetrakisphosphate <=> ADP + 1D-myo-Inositol 1,3,4,5,6-pentakisphosphate (R05801, EC 2.7.1.151). Catalysed by inositol-polyphosphate multikinase: QC762_609890.
- 4-Aminobutyraldehyde <=> 4-Aminobutanoate. 4-Aminobutyraldehyde + NADP+ + H2O <=> 4-Aminobutanoate + NADPH + H+ (R01986, EC 1.2.1.3). Catalysed by aldehyde dehydrogenase (NAD+): ALD2, QC762_404550, ALD5.
- 4-Aminobutyraldehyde <=> 4-Aminobutanoate. 4-Aminobutyraldehyde + NAD+ + H2O <=> 4-Aminobutanoate + NADH + H+ (R02549, EC 1.2.1.3). Catalysed by aldehyde dehydrogenase (NAD+): ALD2, QC762_404550, ALD5.
- N-Methylputrescine <=> 1-Methylpyrrolinium. N-Methylputrescine + Oxygen + H+ <=> 1-Methylpyrrolinium + Hydrogen peroxide + Ammonia (R04027, EC 1.4.3.21). Catalysed by primary-amine oxidase: AMO1, QC762_504820, QC762_507980, QC762_509740.
- 5-Hydroxy-L-tryptophan <=> 5-Hydroxy-N-formylkynurenine. 5-Hydroxy-L-tryptophan + Oxygen <=> 5-Hydroxy-N-formylkynurenine (R02702, EC 1.13.11.52). Catalysed by indoleamine 2,3-dioxygenase: QC762_201070, BNA2, QC762_700760.
- L-Noradrenaline <=> 3,4-Dihydroxymandelaldehyde. L-Noradrenaline + H2O + Oxygen <=> 3,4-Dihydroxymandelaldehyde + Ammonia + Hydrogen peroxide (R02532, EC 1.4.3.4). Catalysed by monoamine oxidase: QC762_403920.
- 3,4-Dihydroxymandelaldehyde <=> L-Adrenaline. L-Adrenaline + H2O + Oxygen <=> 3,4-Dihydroxymandelaldehyde + Methylamine + Hydrogen peroxide (R02919, EC 1.4.3.4). Catalysed by monoamine oxidase: QC762_403920.
